Pathway: D-Amino acid metabolism - Flagellimonas sp. MMG031
KEGG pathway fld00470
Organism: Flagellimonas sp. MMG031 (Prokaryotes > Bacteria > Bacteroidota > Flagellimonas)
Projected from a reference pathway through KEGG orthologs, so not all of it need apply to this organism.
Only part of this genome's gene assignments is listed here.
Class: Metabolism > Metabolism of other amino acids

[Reactions]
  L-Alanine <=> D-Alanine (R00401, EC 5.1.1.1). Catalysed by alanine racemase: alr (ABNE31_02395).
  D-Glutamate => UDP-N-acetylmuramoyl-L-alanyl-D-glutamate. ATP + UDP-N-acetylmuramoyl-L-alanine + D-Glutamate <=> ADP + Orthophosphate + UDP-N-acetylmuramoyl-L-alanyl-D-glutamate (R02783, EC 6.3.2.9). Catalysed by UDP-N-acetylmuramoylalanine--D-glutamate ligase: murD (ABNE31_06430).
  L-Glutamate <=> D-Glutamate (R00260, EC 5.1.1.3). Catalysed by glutamate racemase: murI (ABNE31_06010).
  LL-2,6-Diaminoheptanedioate <=> meso-2,6-Diaminoheptanedioate (R02735, EC 5.1.1.7). Catalysed by diaminopimelate epimerase: dapF (ABNE31_12715).
  meso-2,6-Diaminoheptanedioate => L-Lysine. meso-2,6-Diaminoheptanedioate <=> L-Lysine + CO2 (R00451, EC 4.1.1.20). Catalysed by diaminopimelate decarboxylase: lysA (ABNE31_15530).
